Bifidobacterium longum longum ATCC 55813 (cgj-tang/MAMBO_MCMC_run): Glycine, serine, alanine, and threonine metabolism
Organism: Bifidobacterium longum
4 reactions and 6 genes.
The model file names no subsystems; reactions are grouped by the subsystem or pathway that their identifiers have in BiGG, VMH, KEGG or MetaCyc, so a group may be only a fragment of its pathway.

1. aspartate kinase, irreversible (ASPKi)
   L-aspartate(1-) + ATP => 4-Phospho-L-aspartate + ADP  (cytosol)
   Genes: (548480.3.peg.1679 and 548480.3.peg.1680) or 548480.3.peg.1806

2. homoserine dehydrogenase (NADH) (HSDx), EC 1.1.1.3
   L-homoserine + NAD+ <=> L-Aspartate 4-semialdehyde + H+ + NADH  (cytosol)
   Genes: 548480.3.peg.1084

3. 3-Phospho-D-glycerateNAD+ 2-oxidoreductase (PGCDr), EC 1.1.1.95
   3-Phospho-D-glycerate + NAD+ <=> 3-phosphonatooxypyruvate(3-) + H+ + NADH  (cytosol)
   Genes: 548480.3.peg.1336

4. Threonine Aldolase (THRAr), EC 4.1.2.5
   L-threonine <=> acetaldehyde + Glycine  (cytosol)
   Genes: 548480.3.peg.178